Metabolic pathways - Carassius auratus (goldfish) (part 9 of 15)
KEGG pathway caua01100
Organism: Carassius auratus (goldfish) (Eukaryotes > Animals > Fishes > Cypriniformes)
Genes are placed on KEGG's reference pathway by orthology. The organism may not use every step.

[Further reactions]
  GTP <=> 3',5'-Cyclic GMP. GTP <=> 3',5'-Cyclic GMP + Diphosphate (R00434, EC 4.6.1.1, 4.6.1.2). Catalysed by adenylate cyclase 1: 113039324, 113046191, 113063272, 113121087; adenylate cyclase 2: 113090787, adcy2a (113116166), adcy2b (113119536); adenylate cyclase 3: adcy3a (113059808), 113097331, 113116527, 113120648; adenylate cyclase 4: 113096274, 113105408; adenylate cyclase 5: 113053059, 113069207, 113108405; adenylate cyclase 6: adcy6a (113041064), 113065498, adcy6b (113070523), 113093005; adenylate cyclase 7: 113051418, adcy7 (113106060); adenylate cyclase 8: 113045049, 113060337, 113092585, 113120779, 113120872; adenylate cyclase 9: adcy9a (113039957), 113051739, 113065061, 113067623; guanylate cyclase soluble subunit alpha: gucy1a1 (113044454), 113058874, 113081255, 113105085, 113108035, 113114696; guanylate cyclase soluble subunit beta: gucy1b1 (113044452), 113108046, 113108515, gucy1b2 (113110595), 113115402; heat-stable enterotoxin receptor: 113067759, 113067886, gucy2cb (113111718); guanylate cyclase 2D/E: 113049096, 113077325; guanylate cyclase 2F: 113051390, 113058559, 113106283; atrial natriuretic peptide receptor 1: 113059137, 113090821, 113116621, 113119502; atrial natriuretic peptide receptor 2: 113039920, 113049852, npr2 (113083596), 113088746; guanylate cyclase 2G: 113069514, gucy2g (113111596).
  3',5'-Cyclic GMP <=> GMP. 3',5'-Cyclic GMP + H2O <=> GMP (R01234, EC 3.1.4.17, 3.1.4.35). Catalysed by rod cGMP-specific 3',5'-cyclic phosphodiesterase subunit alpha: 113058052; cGMP-inhibited 3',5'-cyclic phosphodiesterase B: 113049465, 113052024; dual 3',5'-cyclic-AMP and -GMP phosphodiesterase 11: pde11a (113053496), pde11al (113060164), pde11a (113109089), 113116258; calcium/calmodulin-dependent 3',5'-cyclic nucleotide phosphodiesterase: pde1ca (113042540), 113045040, 113045355, 113052874, 113079951, 113080299, pde1a (113108315), 113113158; rod cGMP-specific 3',5'-cyclic phosphodiesterase subunit beta: pde6b (113038717), 113064217; cone cGMP-specific 3',5'-cyclic phosphodiesterase subunit alpha': 113056372, pde6c (113111968); retinal rod rhodopsin-sensitive cGMP 3',5'-cyclic phosphodiesterase subunit delta: 113050585; retinal rod rhodopsin-sensitive cGMP 3',5'-cyclic phosphodiesterase subunit gamma: 113111654; retinal cone rhodopsin-sensitive cGMP 3',5'-cyclic phosphodiesterase subunit gamma: 113067477, 113084490; high affinity cGMP-specific 3',5'-cyclic phosphodiesterase 9: 113050064, 113053055, 113053480, pde9aa (113108981), 113109303, pde9ac (113115535); cGMP-specific 3',5'-cyclic phosphodiesterase: pde5aa (113044306), 113051298, pde5ab (113106333); cGMP-dependent 3',5'-cyclic phosphodiesterase: 113058957, 113078382, 113086128; cAMP and cAMP-inhibited cGMP 3',5'-cyclic phosphodiesterase 10: 113113024; cGMP-inhibited 3',5'-cyclic phosphodiesterase A: 113047885, 113059501.
  Guanine <=> GMP. GMP + Diphosphate <=> Guanine + 5-Phospho-alpha-D-ribose 1-diphosphate (R01229, EC 2.4.2.8). Catalysed by hypoxanthine phosphoribosyltransferase: 113043785, 113057959, 113067248, 113113980.
  Xanthine <=> Xanthosine 5'-phosphate. Xanthosine 5'-phosphate + Diphosphate <=> Xanthine + 5-Phospho-alpha-D-ribose 1-diphosphate (R02142, EC 2.4.2.8). Catalysed by hypoxanthine phosphoribosyltransferase: 113043785, 113057959, 113067248, 113113980.
  Xanthosine 5'-phosphate <=> Xanthosine. Xanthosine 5'-phosphate + H2O <=> Xanthosine + Orthophosphate (R02719, EC 3.1.3.5). Catalysed by 5'-nucleotidase: 113044415, 113054125, 113056830, 113056907, 113063383, 113067078, 113069280, 113088915, nt5c1aa, 113092332, 113097418, 113097420, 113106439, 113109698, nt5m, 113112628, nt5c1ab, 113119465, 113119483, 113121117, 113121195; 5'-nucleotidase: 113037735, nt5e.
  Xanthosine <=> Xanthine. Xanthosine + Orthophosphate <=> Xanthine + alpha-D-Ribose 1-phosphate (R02297, EC 2.4.2.1). Catalysed by purine-nucleoside phosphorylase: pnp5b, 113055639, 113059737, 113059751, 113096695, 113105882, pnp4a, 113111411, 113112183, pnp4b, pnp6.
  1,7-Dimethylxanthine <=> 5-Acetylamino-6-formylamino-3-methyluracil (R07940, EC 2.3.1.5). Catalysed by arylamine N-acetyltransferase: 113061297, 113078644, 113095182, 113106067, 113106068, 113118583.
  1,7-Dimethylxanthine <=> 1,7-Dimethyluric acid. 1,7-Dimethylxanthine + Oxygen + H2O <=> 1,7-Dimethyluric acid + Hydrogen peroxide (R07977, EC 1.17.3.2). Catalysed by xanthine dehydrogenase/oxidase: 113060638, 113091723, xdh.
  dGTP <=> dGMP. dGTP + H2O <=> dGMP + Diphosphate (R01855, EC 3.6.1.-). Catalysed by XTP/dITP diphosphohydrolase: 113063057, 113121140.
  Deoxyguanosine <=> dGMP. ATP + Deoxyguanosine <=> ADP + dGMP (R01967, EC 2.7.1.113). Catalysed by deoxycitidine/deoxyadenosine/deoxyguanosine kinase: 113038535, 113038955, 113063768, 113064339, 113064402, 113075727, 113079983; deoxyguanosine kinase: dguok (113094250).
  Deoxyguanosine <=> dGMP. dGMP + H2O <=> Deoxyguanosine + Orthophosphate (R01968, EC 3.1.3.5, 3.1.3.89). Catalysed by 5'-nucleotidase: 113044415, 113054125, 113056830, 113056907, 113063383, 113067078, 113069280, 113088915, nt5c1aa, 113092332, 113097418, 113097420, 113106439, 113109698, nt5m, 113112628, nt5c1ab, 113119465, 113119483, 113121117, 113121195; 5'-deoxynucleotidase: 113051146, 113075685, 113120447; 5'-nucleotidase: 113037735, nt5e.
  Deoxyguanosine <=> Guanine. Deoxyguanosine + Orthophosphate <=> Guanine + 2-Deoxy-D-ribose 1-phosphate (R01969, EC 2.4.2.1). Catalysed by purine-nucleoside phosphorylase: pnp5b, 113055639, 113059737, 113059751, 113096695, 113105882, pnp4a, 113111411, 113112183, pnp4b, pnp6.
  Dihydrofolate <=> Folate. Dihydrofolate + NAD+ <=> Folate + NADH + H+ (R02235, EC 1.5.1.3). Catalysed by dihydrofolate reductase: dhfr, 113049899, 113061569, 113075821, 113091434, 113118265.
  Folate <=> Tetrahydrofolate. Tetrahydrofolate + 2 NAD+ <=> Folate + 2 NADH + 2 H+ (R00937, EC 1.5.1.3). Catalysed by dihydrofolate reductase: dhfr, 113049899, 113061569, 113075821, 113091434, 113118265.
  Tetrahydrofolate <=> 10-Formyltetrahydrofolate. 10-Formyltetrahydrofolate + NADP+ + H2O <=> Tetrahydrofolate + CO2 + NADPH + H+ (R00941, EC 1.5.1.6). Catalysed by formyltetrahydrofolate dehydrogenase: 113048288, aldh1l1 (113050708), 113059007.
  5,10-Methylenetetrahydrofolate <=> 5-Methyltetrahydrofolate. 5-Methyltetrahydrofolate + NADP+ <=> 5,10-Methylenetetrahydrofolate + NADPH + H+ (R01224, EC 1.5.1.53). Catalysed by methylenetetrahydrofolate reductase (NADPH): 113097248, 113107832.
  Tetrahydrofolate <=> Folinic acid. Folinic acid + L-Glutamate <=> Tetrahydrofolate + N-Formyl-L-glutamate (R03189, EC 2.1.2.5). Catalysed by glutamate formiminotransferase / formiminotetrahydrofolate cyclodeaminase: 113039469, 113039563.
  Folinic acid <=> 5,10-Methenyltetrahydrofolate. ATP + Folinic acid + H+ <=> ADP + Orthophosphate + 5,10-Methenyltetrahydrofolate (R02301, EC 6.3.3.2). Catalysed by 5-formyltetrahydrofolate cyclo-ligase: 113051924, 113052007, 113105672.
  5,10-Methenyltetrahydrofolate <=> 5-Formiminotetrahydrofolate. 5-Formiminotetrahydrofolate + H+ <=> 5,10-Methenyltetrahydrofolate + Ammonia (R02302, EC 4.3.1.4). Catalysed by glutamate formiminotransferase / formiminotetrahydrofolate cyclodeaminase: 113039469, 113039563.
  Tetrahydrofolate <=> 10-Formyltetrahydrofolate. L-Methionyl-tRNA + 10-Formyltetrahydrofolate <=> Tetrahydrofolate + N-Formylmethionyl-tRNA (R03940, EC 2.1.2.9). Catalysed by methionyl-tRNA formyltransferase: mtfmt (113106299).
  Tetrahydrofolate <=> 5,10-Methenyltetrahydrofolate. 5'-Phosphoribosylglycinamide + 5,10-Methenyltetrahydrofolate + H2O <=> 5'-Phosphoribosyl-N-formylglycinamide + Tetrahydrofolate (R04326, EC 2.1.2.2). Catalysed by phosphoribosylamine--glycine ligase / phosphoribosylglycinamide formyltransferase / phosphoribosylformylglycinamidine cyclo-ligase: gart.
  Folate <=> Tetrahydrofolate. Tetrahydrofolate + 2 NADP+ <=> Folate + 2 NADPH + 2 H+ (R00940, EC 1.5.1.3). Catalysed by dihydrofolate reductase: dhfr, 113049899, 113061569, 113075821, 113091434, 113118265.
  Dihydrofolate <=> Folate. Dihydrofolate + NADP+ <=> Folate + NADPH + H+ (R02236, EC 1.5.1.3). Catalysed by dihydrofolate reductase: dhfr, 113049899, 113061569, 113075821, 113091434, 113118265.
  L-Methionine <=> 4-Methylthio-2-oxobutanoic acid. L-Methionine + H2O + Oxygen <=> 4-Methylthio-2-oxobutanoic acid + Ammonia + Hydrogen peroxide (R00648, EC 1.4.3.2). Catalysed by L-amino-acid oxidase: 113058421, il4i1.
  Methanethiol <=> Hydrogen sulfide. Methanethiol + Oxygen + H2O <=> Hydrogen sulfide + Formaldehyde + Hydrogen peroxide (R01851, EC 1.8.3.4). Catalysed by methanethiol oxidase: 113059747, 113059763, 113115970.
  Thiosulfate <=> Sulfite. Thiosulfate + Cyanide ion <=> Sulfite + Thiocyanate (R01931, EC 2.8.1.1). Catalysed by thiosulfate/3-mercaptopyruvate sulfurtransferase: mpst.
  ADP <=> AMP. ADP + H2O <=> AMP + Orthophosphate (R00122, EC 3.6.1.5). Catalysed by apyrase: 113050429, 113060097, entpd1, entpd8, 113111587, entpd3.
  AMP <=> Adenosine. ATP + Adenosine <=> ADP + AMP (R00185, EC 2.7.1.20). Catalysed by adenosine kinase: 113055805, adka (113056976), 113073651, adkb (113111397), 113112549.
  Adenosine <=> Adenine. Adenosine + Orthophosphate <=> Adenine + alpha-D-Ribose 1-phosphate (R01561, EC 2.4.2.1). Catalysed by purine-nucleoside phosphorylase: pnp5b, 113055639, 113059737, 113059751, 113096695, 113105882, pnp4a, 113111411, 113112183, pnp4b, pnp6; purine-nucleoside/S-methyl-5'-thioadenosine phosphorylase / adenosine deaminase: lacc1.
  AMP <=> Adenine. AMP + Diphosphate <=> Adenine + 5-Phospho-alpha-D-ribose 1-diphosphate (R00190, EC 2.4.2.7). Catalysed by adenine phosphoribosyltransferase: 113051293, aprt (113106344).
  P1,P4-Bis(5'-adenosyl)tetraphosphate <=> ATP. P1,P4-Bis(5'-adenosyl)tetraphosphate + H2O <=> ATP + AMP (R00184, EC 3.6.1.17). Catalysed by bis(5'-nucleosidyl)-tetraphosphatase: nudt2 (113038843).
  ATP <=> AMP. ATP + H2O <=> AMP + Diphosphate (R00087, EC 3.6.1.9). Catalysed by ectonucleotide pyrophosphatase/phosphodiesterase family member 1/3: 113062475, 113063407, 113121219.
  ATP <=> 3',5'-Cyclic AMP. ATP <=> 3',5'-Cyclic AMP + Diphosphate (R00089, EC 4.6.1.1). Catalysed by adenylate cyclase 1: 113039324, 113046191, 113063272, 113121087; adenylate cyclase 2: 113090787, adcy2a, adcy2b; adenylate cyclase 3: adcy3a, 113097331, 113116527, 113120648; adenylate cyclase 4: 113096274, 113105408; adenylate cyclase 5: 113053059, 113069207, 113108405; adenylate cyclase 6: adcy6a, 113065498, adcy6b, 113093005; adenylate cyclase 7: 113051418, adcy7; adenylate cyclase 8: 113045049, 113060337, 113092585, 113120779, 113120872; adenylate cyclase 9: adcy9a, 113051739, 113065061, 113067623.
  3',5'-Cyclic AMP <=> AMP. 3',5'-Cyclic AMP + H2O <=> AMP (R00191, EC 3.1.4.17, 3.1.4.53). Catalysed by cAMP-specific phosphodiesterase 4: 113038091, pde4ca (113045903), 113046063, 113049632, 113050571, 113054721, 113055154, 113069851, 113082913, pde4ba (113099981), pde4d (113107082), 113110191, 113110696, 113110761, 113116388; cGMP-inhibited 3',5'-cyclic phosphodiesterase B: 113049465, 113052024; dual 3',5'-cyclic-AMP and -GMP phosphodiesterase 11: pde11a, pde11al, 113116258; calcium/calmodulin-dependent 3',5'-cyclic nucleotide phosphodiesterase: pde1ca, 113045040, 113045355, 113052874, 113079951, 113080299, pde1a, 113113158; cGMP-dependent 3',5'-cyclic phosphodiesterase: 113058957, 113078382, 113086128; high affinity cAMP-specific 3',5'-cyclic phosphodiesterase 7: 113042472, 113066203, 113073253; high affinity cAMP-specific and IBMX-insensitive 3',5'-cyclic phosphodiesterase 8: 113038982, 113061327, 113095279, pde8a (113118061); cAMP and cAMP-inhibited cGMP 3',5'-cyclic phosphodiesterase 10: 113113024; cGMP-inhibited 3',5'-cyclic phosphodiesterase A: 113047885, 113059501.
  dATP <=> dADP. dATP + Pyruvate <=> dADP + Phosphoenolpyruvate (R01138, EC 2.7.1.40). Catalysed by pyruvate kinase: pkmb, pklr, 113061389, 113066955, 113115823, 113118068, 113118074.
  dADP <=> dAMP. ATP + dAMP <=> ADP + dADP (R01547, EC 2.7.4.3). Catalysed by adenylate kinase: 113039154, ak5, ak5l, 113050565, ak7a, 113068064, 113068961, ak8, 113079918, 113086799, 113091602, ak4, ak7b, 113119414, 113119415; adenylate kinase: 113049409, 113091307; adenylate/nucleoside-diphosphate kinase: ak9.
  dAMP <=> Deoxyadenosine. dAMP + H2O <=> Deoxyadenosine + Orthophosphate (R02088, EC 3.1.3.5, 3.1.3.89). Catalysed by 5'-nucleotidase: 113044415, 113054125, 113056830, 113056907, 113063383, 113067078, 113069280, 113088915, nt5c1aa, 113092332, 113097418, 113097420, 113106439, 113109698, nt5m, 113112628, nt5c1ab, 113119465, 113119483, 113121117, 113121195; 5'-deoxynucleotidase: 113051146, 113075685, 113120447; 5'-nucleotidase: 113037735, nt5e.
  Deoxyadenosine <=> Deoxyinosine. Deoxyadenosine + H2O <=> Deoxyinosine + Ammonia (R02556, EC 3.5.4.4). Catalysed by adenosine deaminase: 113065439, ada; adenosine deaminase CECR1: 113043091, 113058236, 113059906, 113066860.
  Deoxyadenosine <=> Adenine. Deoxyadenosine + Orthophosphate <=> Adenine + 2-Deoxy-D-ribose 1-phosphate (R02557, EC 2.4.2.1). Catalysed by purine-nucleoside phosphorylase: pnp5b, 113055639, 113059737, 113059751, 113096695, 113105882, pnp4a, 113111411, 113112183, pnp4b, pnp6.
  dAMP <=> Deoxyadenosine. ATP + Deoxyadenosine <=> ADP + dAMP (R02089, EC 2.7.1.76). Catalysed by deoxycitidine/deoxyadenosine/deoxyguanosine kinase: 113038535, 113038955, 113063768, 113064339, 113064402, 113075727, 113079983.
  Sulfite <=> Sulfate. Sulfite + Oxygen + H2O <=> Sulfate + Hydrogen peroxide (R00533, EC 1.8.3.1). Catalysed by sulfite oxidase: suox (113069253).
  Hydrogen sulfide <=> S-Sulfanylglutathione. Hydrogen sulfide + Glutathione + Quinone <=> S-Sulfanylglutathione + Hydroquinone (R11929, EC 1.8.5.8). Catalysed by eukaryotic sulfide quinone oxidoreductase: 113043523, 113043524, 113067036.
  S-Sulfanylglutathione <=> Sulfite. S-Sulfanylglutathione + Oxygen + H2O <=> Glutathione + Sulfite (R08678, EC 1.13.11.18). Catalysed by sulfur dioxygenase: ethe1 (113115803).
  Cob(I)yrinate a,c diamide <=> Adenosyl cobyrinate a,c diamide. Cob(I)yrinate a,c diamide + ATP <=> Adenosyl cobyrinate a,c diamide + Triphosphate (R05220, EC 2.5.1.17). Catalysed by cob(I)alamin adenosyltransferase: mmab.
  1-(5'-Phosphoribosyl)-5-amino-4-imidazolecarboxamide <=> 5-Amino-4-imidazolecarboxyamide. 1-(5'-Phosphoribosyl)-5-amino-4-imidazolecarboxamide + Diphosphate <=> 5-Amino-4-imidazolecarboxyamide + 5-Phospho-alpha-D-ribose 1-diphosphate (R04378, EC 2.4.2.7). Catalysed by adenine phosphoribosyltransferase: 113051293, aprt.
  Hypoxanthine <=> Deoxyinosine. Deoxyinosine + Orthophosphate <=> Hypoxanthine + 2-Deoxy-D-ribose 1-phosphate (R02748, EC 2.4.2.1). Catalysed by purine-nucleoside phosphorylase: pnp5b, 113055639, 113059737, 113059751, 113096695, 113105882, pnp4a, 113111411, 113112183, pnp4b, pnp6.
  IMP <=> Hypoxanthine. IMP + Diphosphate <=> Hypoxanthine + 5-Phospho-alpha-D-ribose 1-diphosphate (R01132, EC 2.4.2.8). Catalysed by hypoxanthine phosphoribosyltransferase: 113043785, 113057959, 113067248, 113113980.
  IMP <=> GMP. IMP + Ammonia + NADP+ <=> GMP + NADPH + H+ (R01134, EC 1.7.1.7). Catalysed by GMP reductase: 113052119, gmpr2 (113105703), gmpr (113119476).
  Dimethylallyl diphosphate <=> tRNA containing 6-isopentenyladenosine. Dimethylallyl diphosphate + tRNA adenine <=> Diphosphate + tRNA containing 6-isopentenyladenosine (R01122, EC 2.5.1.75). Catalysed by tRNA dimethylallyltransferase: trit1 (113119571).
  3-Methyl-2-oxobutanoic acid <=> [Dihydrolipoyllysine-residue (2-methylpropanoyl)transferase] S-(2-methylpropanoyl)dihydrolipoyllysine. 3-Methyl-2-oxobutanoic acid + Enzyme N6-(lipoyl)lysine <=> [Dihydrolipoyllysine-residue (2-methylpropanoyl)transferase] S-(2-methylpropanoyl)dihydrolipoyllysine + CO2 (R01701, EC 1.2.4.4). Catalysed by 2-oxoisovalerate dehydrogenase E1 component subunit alpha: 113061679, bckdha; 2-oxoisovalerate dehydrogenase E1 component subunit beta: 113060068.
  2-Oxobutanoate <=> 2-(alpha-Hydroxypropyl)thiamine diphosphate. 2-Oxobutanoate + Thiamin diphosphate <=> 2-(alpha-Hydroxypropyl)thiamine diphosphate + CO2 (R10996, EC 1.2.4.4). Catalysed by 2-oxoisovalerate dehydrogenase E1 component subunit alpha: 113061679, bckdha; 2-oxoisovalerate dehydrogenase E1 component subunit beta: 113060068.
  2-(alpha-Hydroxypropyl)thiamine diphosphate <=> Enzyme N6-(S-propyldihydrolipoyl)lysine. 2-(alpha-Hydroxypropyl)thiamine diphosphate + Enzyme N6-(lipoyl)lysine <=> Enzyme N6-(S-propyldihydrolipoyl)lysine + Thiamin diphosphate (R10997, EC 1.2.4.4). Catalysed by 2-oxoisovalerate dehydrogenase E1 component subunit alpha: 113061679, bckdha; 2-oxoisovalerate dehydrogenase E1 component subunit beta: 113060068.
  (S)-3-Methyl-2-oxopentanoic acid <=> [Dihydrolipoyllysine-residue (2-methylpropanoyl)transferase] S-(2-methylbutanoyl)dihydrolipoyllysine. (S)-3-Methyl-2-oxopentanoic acid + Enzyme N6-(lipoyl)lysine <=> [Dihydrolipoyllysine-residue (2-methylpropanoyl)transferase] S-(2-methylbutanoyl)dihydrolipoyllysine + CO2 (R04225, EC 1.2.4.4). Catalysed by 2-oxoisovalerate dehydrogenase E1 component subunit alpha: 113061679, bckdha; 2-oxoisovalerate dehydrogenase E1 component subunit beta: 113060068.
  (S)-2-Methylbutanoyl-CoA <=> [Dihydrolipoyllysine-residue (2-methylpropanoyl)transferase] S-(2-methylbutanoyl)dihydrolipoyllysine. (S)-2-Methylbutanoyl-CoA + Enzyme N6-(dihydrolipoyl)lysine <=> CoA + [Dihydrolipoyllysine-residue (2-methylpropanoyl)transferase] S-(2-methylbutanoyl)dihydrolipoyllysine (R03174, EC 2.3.1.168). Catalysed by 2-oxoisovalerate dehydrogenase E2 component (dihydrolipoyl transacylase): 113040124, 113046028, dbt.
  D-Fructose <=> D-Fructose 6-phosphate. ATP + D-Fructose <=> ADP + D-Fructose 6-phosphate (R00760, EC 2.7.1.1). Catalysed by hexokinase: 113048733, 113057139, hk2, 113112726, 113112776, 113113258.
  D-Fructose <=> D-Fructose 1-phosphate. ATP + D-Fructose <=> ADP + D-Fructose 1-phosphate (R00866, EC 2.7.1.3). Catalysed by ketohexokinase: 113060728, 113060936, 113117637, 113117645.
  D-Fructose 1-phosphate <=> Glycerone phosphate. D-Fructose 1-phosphate <=> Glycerone phosphate + D-Glyceraldehyde (R02568, EC 4.1.2.13). Catalysed by fructose-bisphosphate aldolase, class I: aldocb, 113050314, 113050324, aldoab, 113058266, 113069586, 113070062, aldoaa, 113113586, 113113588, 113115213.
  alpha-D-Glucose <=> beta-D-Glucose (R01602, EC 5.1.3.3). Catalysed by aldose 1-epimerase: galm.
  beta-D-Glucose <=> beta-D-Glucose 6-phosphate. ATP + beta-D-Glucose <=> ADP + beta-D-Glucose 6-phosphate (R01600, EC 2.7.1.1, 2.7.1.2). Catalysed by hexokinase: 113048733, 113057139, hk2, 113112726, 113112776, 113113258; glucokinase: gck, 113107749.
  beta-D-Glucose <=> beta-D-Glucose 6-phosphate. beta-D-Glucose + ADP <=> beta-D-Glucose 6-phosphate + AMP (R09086, EC 2.7.1.147). Catalysed by ADP-dependent glucokinase: 113060686, 113060917, 113066584, 113077194, 113098794, 113117650.
  alpha-D-Glucose <=> Dextrin. Dextrin + H2O <=> D-Glucose + Dextrin (R01791, EC 3.2.1.3). Catalysed by maltase-glucoamylase: 113068422, 113118133.
  alpha-D-Glucose 6-phosphate <=> alpha-D-Glucose. alpha-D-Glucose 6-phosphate + H2O <=> alpha-D-Glucose + Orthophosphate (R01788, EC 3.1.3.9). Catalysed by glucose-6-phosphatase: g6pc1b (113047171), g6pc1a.2 (113056355), g6pc1a.1 (113056356), g6pc3 (113056426), g6pc (113111951).
  (Man)1 (Ser/Thr)1 <=> (GlcNAc)1 (Man)1 (Ser/Thr)1. UDP-N-acetyl-D-glucosamine + G13027 <=> UDP + G13026 (R07619, EC 2.4.1.-). Catalysed by beta-1,2-N-acetylglucosaminyltransferase: 113100530.
  (GlcNAc)1 (Man)1 (Ser/Thr)1 <=> (GlcNAc)2 (Man)1 (Ser/Thr)1. UDP-N-acetyl-D-glucosamine + G13026 <=> UDP + G13028 (R07621, EC 2.4.1.-). Catalysed by mannosyl alpha-1,6-glycoprotein beta-1,6-N-acetyl-glucosaminyltransferase, isozyme B: 113046545, mgat5b.
  CTP <=> CMP. CTP + H2O <=> CMP + Diphosphate (R00515, EC 3.6.1.9, 3.6.1.-). Catalysed by ectonucleotide pyrophosphatase/phosphodiesterase family member 1/3: 113062475, 113063407, 113121219; putative bifunctional nucleoside triphosphate pyrophosphatase / methyltransferase: 113108145, 113108478.
  CMP <=> Cytidine. CMP + H2O <=> Cytidine + Orthophosphate (R00511, EC 3.1.3.5, 3.1.3.91). Catalysed by 5'-nucleotidase: 113044415, 113054125, 113056830, 113056907, 113063383, 113067078, 113069280, 113088915, nt5c1aa, 113092332, 113097418, 113097420, 113106439, 113109698, nt5m, 113112628, nt5c1ab, 113119465, 113119483, 113121117, 113121195; 5'-nucleotidase: 113037735, nt5e; 7-methylguanosine nucleotidase: 113060031, 113068360, 113116497, 113119108.
  Cytidine <=> Uridine. Cytidine + H2O <=> Uridine + Ammonia (R01878, EC 3.5.4.5). Catalysed by cytidine deaminase: cdaa (113041190), 113052201, 113052217, 113055108, 113065304, 113071115, 113105628; cytidine deaminase: cdadc1 (113065950).
  Malonate <=> Malonyl-CoA. ATP + Malonate + CoA <=> AMP + Diphosphate + Malonyl-CoA (R12300, EC 6.2.1.76, 6.2.1.-). Catalysed by malonyl-CoA/methylmalonyl-CoA synthetase: acsf3.
  Uracil <=> Pseudouridine 5'-phosphate. Uracil + D-Ribose 5-phosphate <=> Pseudouridine 5'-phosphate + H2O (R01055, EC 4.2.1.70). Catalysed by pseudouridylate synthase / pseudouridine kinase: zgc:136858 (113043318).
  CMP <=> Cytidine. ATP + Cytidine <=> ADP + CMP (R00513, EC 2.7.1.48). Catalysed by uridine kinase: 113038633, uckl1b (113041058), uck2b (113046050), 113051035, uck1 (113064436), 113069933, 113070287, 113071143, 113075738, 113084140, uck2a (113107226), uckl1a (113107664).
  CMP <=> Cytidine. UTP + Cytidine <=> UDP + CMP (R00516). Catalysed by uridine kinase: 113038633, uckl1b, uck2b, 113051035, uck1, 113069933, 113070287, 113071143, 113075738, 113084140, uck2a, uckl1a.
  CMP <=> Cytidine. GTP + Cytidine <=> GDP + CMP (R00517, EC 2.7.1.48). Catalysed by uridine kinase: 113038633, uckl1b, uck2b, 113051035, uck1, 113069933, 113070287, 113071143, 113075738, 113084140, uck2a, uckl1a.
  CMP <=> Cytidine. dATP + Cytidine <=> dADP + CMP (R01548). Catalysed by uridine kinase: 113038633, uckl1b, uck2b, 113051035, uck1, 113069933, 113070287, 113071143, 113075738, 113084140, uck2a, uckl1a.
  CMP <=> Cytidine. dGTP + Cytidine <=> dGDP + CMP (R02091). Catalysed by uridine kinase: 113038633, uckl1b, uck2b, 113051035, uck1, 113069933, 113070287, 113071143, 113075738, 113084140, uck2a, uckl1a.
  CMP <=> Cytidine. dCTP + Cytidine <=> dCDP + CMP (R02371). Catalysed by uridine kinase: 113038633, uckl1b, uck2b, 113051035, uck1, 113069933, 113070287, 113071143, 113075738, 113084140, uck2a, uckl1a.
  CMP <=> Cytidine. dUTP + Cytidine <=> dUDP + CMP (R02372). Catalysed by uridine kinase: 113038633, uckl1b, uck2b, 113051035, uck1, 113069933, 113070287, 113071143, 113075738, 113084140, uck2a, uckl1a.
  CTP <=> CDP. CTP + H2O <=> CDP + Orthophosphate (R00569, EC 3.6.1.5). Catalysed by apyrase: 113050429, 113060097, entpd1, entpd8, 113111587, entpd3.
  CDP <=> CMP. ATP + CMP <=> ADP + CDP (R00512, EC 2.7.4.14). Catalysed by UMP-CMP kinase: 113038039, cmpk1; UMP-CMP kinase 2, mitochondrial: 113060575, 113083470, cmpk2.
  CDP <=> CMP. CDP + H2O <=> CMP + Orthophosphate (R00514, EC 3.6.1.5). Catalysed by apyrase: 113050429, 113060097, entpd1, entpd8, 113111587, entpd3.
  dCTP <=> dCMP. dCTP + H2O <=> dCMP + Diphosphate (R01668, EC 3.6.1.12). Catalysed by dCTP diphosphatase: dctpp1 (113044140).
  UTP <=> UDP. UTP + H2O <=> UDP + Orthophosphate (R00159, EC 3.6.1.5). Catalysed by apyrase: 113050429, 113060097, entpd1, entpd8, 113111587, entpd3.
  dUDP <=> dUMP. ATP + dUMP <=> ADP + dUDP (R02098, EC 2.7.4.9). Catalysed by dTMP kinase: 113050634, dtymk.
  dUMP <=> dCMP. dCMP + H2O <=> dUMP + Ammonia (R01663, EC 3.5.4.12). Catalysed by dCMP deaminase: dctd (113095023), 113109152.
  L-Lysine + Biotin <=> Biocytin. Biocytin + H2O <=> Biotin + L-Lysine (R01077, EC 3.5.1.12). Catalysed by biotinidase: 113062563, btd (113062564).
  D-Proline <=> 1-Pyrroline-2-carboxylate. D-Proline + Oxygen <=> 1-Pyrroline-2-carboxylate + Hydrogen peroxide (R02894, EC 1.4.3.3). Catalysed by D-amino-acid oxidase: 113048892, 113048893, 113048895, 113049018, 113049019, 113049020, 113072315, 113096071.
  Cadaverine <=> 5-Aminopentanal. Cadaverine + H2O + Oxygen <=> 5-Aminopentanal + Ammonia + Hydrogen peroxide (R06740, EC 1.4.3.21). Catalysed by primary-amine oxidase: 113045412, 113047167.
  (S)-2,3,4,5-Tetrahydropyridine-2-carboxylate <=> L-Pipecolate. L-Pipecolate + Oxygen <=> (S)-2,3,4,5-Tetrahydropyridine-2-carboxylate + Hydrogen peroxide (R02204, EC 1.5.3.7). Catalysed by sarcosine oxidase / L-pipecolate oxidase: pipox.
  D-Serine <=> Pyruvate. D-Serine <=> Pyruvate + Ammonia (R00221, EC 4.3.1.18). Catalysed by D-serine ammonia-lyase: 113111040.
  L-Serine <=> Dehydroalanine. L-Serine <=> Dehydroalanine + H2O (R00590, EC 4.3.1.17). Catalysed by L-serine/L-threonine ammonia-lyase: sdsl.
  L-Serine <=> L-Cysteine. L-Serine + Hydrogen sulfide <=> L-Cysteine + H2O (R00891, EC 4.2.1.22). Catalysed by cystathionine beta-synthase: cbsa, 113053629, 113105462, cbsb.
  L-Serine <=> 5,10-Methylenetetrahydromethanopterin. L-Serine + 5,6,7,8-Tetrahydromethanopterin <=> 5,10-Methylenetetrahydromethanopterin + Glycine + H2O (R09099, EC 2.1.2.1). Catalysed by glycine hydroxymethyltransferase: 113049290, shmt2, shmt1, 113102322.
  UDP-N-acetyl-alpha-D-glucosamine <=> Chitin. UDP-N-acetyl-alpha-D-glucosamine + Chitin <=> UDP + Chitin (R02335, EC 2.4.1.16). Catalysed by chitin synthase: chs1 (113057339), 113061218, 113061224, 113061225, 113061526, 113061527, 113113123.
  Chitin <=> N-Acetyl-D-glucosamine. Chitin + H2O <=> N-Acetyl-D-glucosamine + Chitin (R01206, EC 3.2.1.14). Catalysed by chitinase: 113041180, 113041183, 113055209, chia.1 (113055211), 113055696, 113069093, 113094770, 113094771, 113111200, 113111201, 113111354, 113111355.
  N-Acetyl-D-glucosamine <=> N-Acetyl-D-mannosamine (R01207, EC 5.1.3.8). Catalysed by N-acylglucosamine 2-epimerase: renbp (113107379).
  Chitin <=> Chitobiose. Chitin + H2O <=> Chitobiose + Chitin (R02334, EC 3.2.1.14). Catalysed by chitinase: 113041180, 113041183, 113055209, chia.1, 113055696, 113069093, 113094770, 113094771, 113111200, 113111201, 113111354, 113111355.
  Chitobiose <=> N-Acetyl-D-glucosamine. Chitobiose + H2O <=> 2 N-Acetyl-D-glucosamine (R00022, EC 3.2.1.52). Catalysed by hexosaminidase: 113043549, 113049526, 113067062, 113075961, 113093900.
  Uroporphyrinogen I <=> Coproporphyrinogen I. Uroporphyrinogen I <=> Coproporphyrinogen I + 4 CO2 (R04972, EC 4.1.1.37). Catalysed by uroporphyrinogen decarboxylase: 113045562, 113117503.
  Heme <=> Biliverdin. Heme + 3 [Reduced NADPH---hemoprotein reductase] + 3 Oxygen <=> Biliverdin + CO + Fe2+ + 3 [Oxidized NADPH---hemoprotein reductase] + 3 H2O (R00311, EC 1.14.14.18). Catalysed by heme oxygenase 1: hmox1a (113046688), 113051898, hmox1b (113095140); heme oxygenase 2: hmox2a (113039962), 113051676, 113067443, 113067737.
  Heme <=> Cytochrome c. Cytochrome c <=> Apocytochrome c + Heme (R02480, EC 4.4.1.17). Catalysed by cytochrome c heme-lyase: 113042560, hccsa.1 (113045499), 113080166, 113093825.
  Heme <=> Heme O. Heme + H2O + trans,trans-Farnesyl diphosphate <=> Heme O + Diphosphate (R07411, EC 2.5.1.141). Catalysed by heme o synthase: 113078282, 113082399, 113104720, 113111667.
  Heme O <=> Heme A. Heme O + H2O + 2 Acceptor <=> Heme A + 2 Reduced acceptor (R07412, EC 1.17.99.9). Catalysed by heme a synthase: cox15 (113057441).
  L-Proline <=> Hydroxyproline. L-Proline + 2-Oxoglutarate + Oxygen <=> Hydroxyproline + Succinate + CO2 (R01252, EC 1.14.11.2). Catalysed by prolyl 4-hydroxylase: 113038237, 113041089, 113045391, 113046339, p4ha1a (113056292), 113058293, 113063825, p4ha2 (113063826), 113070364, 113070366, 113094596, 113111052, 113111890, 113115220, 113117174.
  Hydroxyproline <=> L-1-Pyrroline-3-hydroxy-5-carboxylate. Hydroxyproline + NAD+ <=> L-1-Pyrroline-3-hydroxy-5-carboxylate + NADH + H+ (R03291, EC 1.5.1.2). Catalysed by pyrroline-5-carboxylate reductase: pycr1a, 113055565, 113089441, 113089886, 113111288, pycr3.
  Hydroxyproline <=> L-1-Pyrroline-3-hydroxy-5-carboxylate. Hydroxyproline + NADP+ <=> L-1-Pyrroline-3-hydroxy-5-carboxylate + NADPH + H+ (R03293, EC 1.5.1.2). Catalysed by pyrroline-5-carboxylate reductase: pycr1a, 113055565, 113089441, 113089886, 113111288, pycr3.
  Hydroxyproline <=> L-1-Pyrroline-3-hydroxy-5-carboxylate. Hydroxyproline + Quinone <=> L-1-Pyrroline-3-hydroxy-5-carboxylate + Hydroquinone (R03295, EC 1.5.5.3). Catalysed by hydroxyproline dehydrogenase: prodh2 (113112084).
  alpha-D-Ribose 1-phosphate <=> D-Ribose 5-phosphate (R01057, EC 5.4.2.2, 5.4.2.7). Catalysed by phosphoglucomutase: 113038130, 113050561, 113100132; phosphoglucomutase / phosphopentomutase: 113044191, 113107312.
  UMP <=> UTP. UTP + H2O <=> UMP + Diphosphate (R00662, EC 3.6.1.9, 3.6.1.-). Catalysed by ectonucleotide pyrophosphatase/phosphodiesterase family member 1/3: 113062475, 113063407, 113121219; putative bifunctional nucleoside triphosphate pyrophosphatase / methyltransferase: 113108145, 113108478.
  UMP <=> Uridine. UMP + H2O <=> Uridine + Orthophosphate (R00963, EC 3.1.3.5). Catalysed by 5'-nucleotidase: 113044415, 113054125, 113056830, 113056907, 113063383, 113067078, 113069280, 113088915, nt5c1aa, 113092332, 113097418, 113097420, 113106439, 113109698, nt5m, 113112628, nt5c1ab, 113119465, 113119483, 113121117, 113121195; 5'-nucleotidase: 113037735, nt5e.
  UMP <=> Uridine. UTP + Uridine <=> UDP + UMP (R00967). Catalysed by uridine kinase: 113038633, uckl1b, uck2b, 113051035, uck1, 113069933, 113070287, 113071143, 113075738, 113084140, uck2a, uckl1a.
  UMP <=> Uridine. GTP + Uridine <=> GDP + UMP (R00968, EC 2.7.1.48). Catalysed by uridine kinase: 113038633, uckl1b, uck2b, 113051035, uck1, 113069933, 113070287, 113071143, 113075738, 113084140, uck2a, uckl1a.
